Organism: Escherichia coli O55:H7 str. CB9615
Category: Metabolite Pathway / Metabolic
Propagated by homology from SMP0002120

Description
2-oxoglutarate dehydrogenase complex is consisted of oxoglutarate decarboxylase, dihydrolipoyl succinyltransferase and dihydrolipoyl dehydrogenase), which is a rate-limiting enzyme of the citric acid cycle (TCA cycle) in prokaryote. The reaction that catalyzed by 2-oxoglutarate dehydrogenase complex can be generalized as 2-oxoglutarate + coenzyme A + NAD+ → succinyl-CoA + CO2 + NADH. During the OGDHC reaction cycle, 2-oxoglutarate is bound and decarboxylated by E1(o), a thiamin-diphosphate cofactor containing enzyme. The succinyl group is transferred to the lipoyl domain of E2(o) where it is carried to the active site and transferred to coenzyme A, forming succinyl-CoA. During this transfer the lipoyl group is reduced to dihydrolipoyl. The succinyl-CoA is released and the lipoyl domain of E2(o) is oxidized by E3 via transfer of protons to NAD, forming NADH and regenerating the lipoyl group back to lipoyllysine for another cycle. Under aerobic growth conditions the OGDHC not only catalyzes a key reaction in the TCA cycle, it also provides succinyl-CoA for methionine and lysine biosynthesis, the latter pathway also leading to peptidoglycan biosynthesis. The synthesis of the OGDHC is repressed by anaerobiosis and is also subject to glucose repression. It is induced by aerobic growth on acetate. (EcoCyc)

References
PMID 6376123, PMID 8905232, PMID 9278503, PMID 6376124, PMID 6352260, PMID 8202364

Pathway: 2-Oxoglutarate Decarboxylation to Succinyl-CoA (SMP0347157, PW352912)